AGORA2 Escherichia coli 96 0428: Vitamin B12 metabolism
Organism: Escherichia coli 96 0428
21 reactions and 16 genes.

reaction | equation | compartment | EC | gene rule | PMID
ADCOBASr: adenosylcobinamide amidohydrolase | adenosyl-cobyric acid + 1-Aminopropan-2-ol <-> Adenosyl cobinamide + Water | cytosol | 3.5.1.90 | WP_001322278.1 | -
ADOCBIK: Adenosyl cobinamide kinase | Adenosyl cobinamide + ATP -> Adenosyl cobinamide phosphate + ADP + proton | cytosol | 2.7.1.156 | BE38_RS0125945 or (BE38_RS22830 or WP_000951872.1) | -
ACBIPGT: Adenosyl cobinamide phosphate guanyltransferase | Adenosyl cobinamide phosphate + GTP + proton -> Adenosine-GDP-cobinamide + Diphosphate | cytosol | 2.7.1.156 | 1005410.3.2672_35.peg | -
ADOCBLS: Adenosylcobalamin 5-phosphate synthase | Adenosine-GDP-cobinamide + N1-(alpha-D-ribosyl)-5,6-dimethylbenzimidazole -> Adenosylcobalamin + GMP + proton | cytosol | 3.1.3.73 | 1005410.3.2671_37.peg | -
CBLAT: cob(I)alamin adenosyltransferase | ATP + Cob(I)alamin + proton <-> Adenosylcobalamin + triphosphate(5-) | cytosol | 2.5.1.17 | - | -
CBIAT: Cobinamide adenyltransferase | ATP + Cobinamide + proton <-> Adenosyl cobinamide + triphosphate(5-) | cytosol | 2.5.1.17 | BE38_RS15440 or BE38_RS19675 | -
ADOCBIK2: Adenosyl cobinamide kinase (GTP) | Adenosyl cobinamide + GTP -> Adenosyl cobinamide phosphate + GDP + proton | cytosol | 2.7.1.156 | BE38_RS0125945 or (WP_000951872.1 or BE38_RS22830) | -
ADCPS1: adenosylcobinamide-phosphate synthase | adenosyl-cobyric acid + 1-Aminopropan-2-ol + ATP -> Adenosyl cobinamide + ADP + proton + hydrogenphosphate | cytosol | 6.3.1.10 | 1005410.3.1615.peg | -
ADCPS2: adenosylcobinamide-phosphate synthase | adenosyl-cobyric acid + D-1-Aminopropan-2-ol O-phosphate + ATP -> Adenosyl cobinamide phosphate + ADP + proton + hydrogenphosphate | cytosol | 6.3.1.10 | 1005410.3.1615.peg | -
CPC4MT: precorrin-4 C11-methyltransferase | S-Adenosyl-L-methionine + cobalt-precorrin 4 -> S-Adenosyl-L-homocysteine + cobalt-precorrin 5 + proton | cytosol | 2.1.1.133 | - | -
P1CM: S adenosyl L methionine precorrin 1 C methyltransferase | S-Adenosyl-L-methionine + Precorrin 1 <-> S-Adenosyl-L-homocysteine + dihydrosirohydrochlorin | cytosol | - | BE38_RS04890 | -
UPP3MT3: S adenosyl L methionine uroporphyrinogen III C methyltransferase | S-Adenosyl-L-methionine + Uroporphyrinogen III <-> S-Adenosyl-L-homocysteine + proton + Precorrin 1 | cytosol | - | BE38_RS04890 | -
SHCHD2: sirohydrochlorin dehydrogenase (NAD) | dihydrosirohydrochlorin + Nicotinamide adenine dinucleotide -> proton + Nicotinamide adenine dinucleotide - reduced + sirohydrochlorin | cytosol | 1.3.1.76, 2.1.1.107 | 1005410.3.4165_1.peg or 1005410.3.4165_1.peg | -
SHCHF: sirohydrochlorin ferrochelatase | Fe2+ + sirohydrochlorin -> 3 proton + Siroheme | cytosol | 2.1.1.107, 1.3.1.76, 4.99.1.4 | BE38_RS04890 | -
CPC5MT: precorrin-5 C1-methyltransferase | S-Adenosyl-L-methionine + cobalt-precorrin 5 + Water -> Acetaldehyde + S-Adenosyl-L-homocysteine + cobalt-precorrin 6 + proton | cytosol | 2.1.1.- | - | -
CPPPGO2: Oxygen Independent coproporphyrinogen-III oxidase | 2 S-Adenosyl-L-methionine + Coproporphyrinogen III -> 2 Carbon dioxide + 2 5-Deoxyadenosine + 2 L-methionine + Protoporphyrinogen IX | cytosol | 1.3.99.22 | BE38_RS02060 | -
PPPGO3: protoporphyrinogen oxidase (anaerobic) | 3 Fumarate + Protoporphyrinogen IX -> Protoporphyrin + 3 Succinate | cytosol | 1.3.3.4 | BE38_RS02115 | -
CYRDAR: cob(II)yrinic acid a,c-diamide reductase | 2 Cob(II)yrinate a,c diamide + Nicotinamide adenine dinucleotide - reduced -> 2 Cob(I)yrinate a,c diamide + proton + Nicotinamide adenine dinucleotide | cytosol | 1.16.8.1 | - | -
CYRDAAT: cob(I)yrinic acid a,c-diamide adenosyltransferase | ATP + Cob(I)yrinate a,c diamide + proton -> Adenosyl cobyrinate diamide + triphosphate(5-) | cytosol | 2.5.1.17 | 1005410.3.1873_31.peg or 1005410.3.980_31.peg | -
LTHRK: L threonine kinase | ATP + L-threonine -> ADP + proton + L-Threonine O-3-phosphate | cytosol | 2.7.1.177 | - | -
RZ5PP: alpha-ribazole 5-phosphate phosphatase | N1-(5-Phospho-alpha-D-ribosyl)-5,6-dimethylbenzimidazole + Water -> hydrogenphosphate + N1-(alpha-D-ribosyl)-5,6-dimethylbenzimidazole | cytosol | 3.1.3.- | BE38_RS19940 | -

Genes: 1005410.3.2672_35.peg, WP_001322278.1, 1005410.3.1615.peg, BE38_RS0125945, BE38_RS22830, WP_000951872.1, 1005410.3.2671_37.peg, BE38_RS15440, BE38_RS19675, BE38_RS02060, 1005410.3.1873_31.peg, 1005410.3.980_31.peg, BE38_RS04890, BE38_RS02115, BE38_RS19940, 1005410.3.4165_1.peg